ethanol degradation II in an organism or community that the file does not name
Subsystem of MGYG000313469.gff (ParkinsonLab/ChickenGIT_modeling), a genome-scale metabolic model of an organism or community that the file does not name. It holds 45 reactions and 4 genes.

reaction | equation | compartment | EC | gene rule | PMID
rxn00196_c0: 2,5-dioxopentanoate:NADP+ 5-oxidoreductase | H2O + NADP + 2,5-Dioxopentanoate <-> 2 H+ + NADPH + 2-Oxoglutarate | cytosol | 1.2.1.3, 1.1.1.70 | MGYG000313469_14_10637_9342 | -
rxn00543_c0: Ethanol:NAD+ oxidoreductase | NAD + Ethanol <-> H+ + NADH + Acetaldehyde | cytosol | 1.1.1.1 | MGYG000313469_40_12112_9524 | -
rxn00506_c0: Acetaldehyde:NAD+ oxidoreductase | H2O + NAD + Acetaldehyde -> 2 H+ + NADH + Acetate | cytosol | 1.2.1.3, 1.1.1.70 | MGYG000313469_14_10637_9342 | -
rxn00175_c0: Acetate:CoA ligase (AMP-forming) | ATP + CoA + Acetate -> H+ + AMP + PPi + Acetyl-CoA | cytosol | 6.2.1.1 | - | -
rxn00226_c0: ATP:acetate adenylyltransferase | ATP + Acetate -> PPi + Acetyl adenylate | cytosol | 6.2.1.1 | - | -
rxn00176_c0: acetyl adenylate:CoA acetyltransferase | CoA + Acetyl adenylate -> H+ + AMP + Acetyl-CoA | cytosol | 6.2.1.1 | - | -
rxn31363_c0: aldehyde dehydrogenase, putative / antiquitin, putative | H2O + NADP + Acetaldehyde -> 2 H+ + NADPH + Acetate | cytosol | 1.2.1.3, 1.1.1.70 | MGYG000313469_14_10637_9342 | -
rxn00653_c0: 3-aminopropanal:NAD+ oxidoreductase | 2 H+ + NADH + beta-Alanine <-> H2O + NAD + 3-Aminopropanal | cytosol | 1.2.1.3, 1.1.1.70 | MGYG000313469_14_10637_9342 | -
rxn00763_c0: Glycerol:NAD+ oxidoreductase | NAD + Glycerol <-> H+ + NADH + D-Glyceraldehyde | cytosol | 1.1.1.1 | MGYG000313469_40_12112_9524 or MGYG000313469_7_7186_6131 | -
rxn01286_c0: D-Glyceraldehyde:NAD+ oxidoreductase | H2O + NAD + D-Glyceraldehyde -> 2 H+ + NADH + Glycerate | cytosol | 1.2.1.3, 1.1.1.70 | MGYG000313469_14_10637_9342 | -
rxn01459_c0: 4-Aminobutyraldehyde:NAD+ oxidoreductase | H2O + NADP + 4-Aminobutanal -> 2 H+ + NADPH + GABA | cytosol | 1.2.1.3, 1.1.1.70 | MGYG000313469_14_10637_9342 | -
rxn01530_c0: Retinol:NAD+ oxidoreductase | NAD + Retinol <-> H+ + NADH + Retinal | cytosol | 1.1.1.1 | MGYG000313469_40_12112_9524 | -
rxn01710_c0: Propane-1,3-diol:NAD+ 1-oxidoreductase | H+ + NADH + Propanal <-> NAD + Optal | cytosol | 1.1.1.1 | MGYG000313469_40_12112_9524 or MGYG000313469_72_3470_2340 | -
rxn01851_c0: 4-aminobutanal:NAD+ 1-oxidoreductase | H2O + NAD + 4-Aminobutanal -> 2 H+ + NADH + GABA | cytosol | 1.2.1.3, 1.1.1.70 | MGYG000313469_14_10637_9342 | -
rxn01902_c0: Phenylethylalcohol:NAD+ oxidoreductase | NAD + 2-phenylethanol <-> H+ + NADH + alpha-Tolualdehyde | cytosol | 1.1.1.1 | MGYG000313469_40_12112_9524 | -
rxn01937_c0: Indole-3-acetaldehyde:NAD+ oxidoreductase | H2O + NAD + Indoleacetaldehyde <-> 2 H+ + NADH + Indoleacetate | cytosol | 1.2.1.3, 1.1.1.70 | MGYG000313469_14_10637_9342 | -
rxn02106_c0: 2-Propyn-1-al:NAD+ oxidoreductase | H2O + NAD + 2-Propyn-1-al <-> 2 H+ + NADH + Propynoate | cytosol | 1.2.1.3, 1.1.1.70 | MGYG000313469_14_10637_9342 | -
rxn02122_c0: D-Glucuronolactone:NAD+ oxidoreductase | 2 H2O + NAD + Glucurone -> 3 H+ + NADH + D-Glucarate | cytosol | 1.2.1.3, 1.1.1.70 | MGYG000313469_14_10637_9342 | -
rxn02350_c0: 4-Trimethylammoniobutanal:NAD+ 1-oxidoreductase | H2O + NAD + 4-Trimethylammoniobutanal <-> 2 H+ + NADH + gamma-butyrobetaine | cytosol | 1.2.1.3, 1.1.1.70 | MGYG000313469_14_10637_9342 | -
rxn02364_c0: 3,4-Dihydroxyphenylacetaldehyde:NAD+ oxidoreductase | H2O + NAD + Protocatechuatealdehyde <-> 2 H+ + NADH + Homoprotocatechuate | cytosol | 1.2.1.3, 1.1.1.70 | MGYG000313469_14_10637_9342 | -
rxn02729_c0: (S)-Methylmalonate semialdehyde:NAD+ oxidoreductase | H2O + NAD + 3-Oxo-2-methylpropanoate <-> 2 H+ + NADH + Methylmalonate | cytosol | 1.2.1.3, 1.1.1.70 | MGYG000313469_14_10637_9342 | -
rxn02853_c0: Imidazole acetaldehyde:NAD+ oxidoreductase | H2O + NAD + Imidazole acetaldehyde <-> 2 H+ + NADH + 4-Imidazoleacetate | cytosol | 1.2.1.3, 1.1.1.70 | MGYG000313469_14_10637_9342 | -
rxn02996_c0: 4-Hydroxyphenylethanol:NAD+ oxidoreductase | NAD + Tyrosol <-> H+ + NADH + 4-Hydroxyphenylacetaldehyde | cytosol | 1.1.1.1 | MGYG000313469_40_12112_9524 | -
rxn03282_c0: rxn03282 | NAD + 5beta-Cholestane-3alpha,7alpha,26-triol <-> H+ + NADH + 3alpha,7alpha-Dihydroxy-5beta-cholestan-26-al | cytosol | 1.1.1.1 | MGYG000313469_40_12112_9524 | -
rxn03106_c0: 3alpha,7alpha-Dihydroxy-5beta-cholestan-26-al:NAD+ oxidoreductase | H2O + NAD + 3alpha,7alpha-Dihydroxy-5beta-cholestan-26-al <-> 2 H+ + NADH + 3alpha,7alpha-Dihydroxy-5beta-cholestanate | cytosol | 1.2.1.3, 1.1.1.70 | MGYG000313469_14_10637_9342 | -
rxn03333_c0: 3,4-Dihydroxyphenylethyleneglycol:NAD+ oxidoreductase | NAD + 3,4-Dihydroxyphenylethyleneglycol <-> H+ + NADH + 3,4-Dihydroxymandelaldehyde | cytosol | 1.1.1.1 | MGYG000313469_40_12112_9524 | -
rxn03335_c0: 3,4-Dihydroxymandelaldehyde:NAD+ oxidoreductase | H2O + NAD + 3,4-Dihydroxymandelaldehyde <-> 2 H+ + NADH + Dihydroxymandelic acid | cytosol | 1.2.1.3, 1.1.1.70 | MGYG000313469_14_10637_9342 | -
rxn03343_c0: 3-Methoxy-4-hydroxyphenylglycolaldehyde:NAD+ oxidoreductase | H2O + NAD + 3-Methoxy-4-hydroxyphenylglycolaldehyde <-> 2 H+ + NADH + Vanillylmandelic acid | cytosol | 1.2.1.3, 1.1.1.70 | MGYG000313469_14_10637_9342 | -
rxn03354_c0: 5-Hydroxyindoleacetaldehyde:NAD+ oxidoreductase | H2O + NAD + 5-Hydroxyindoleacetaldehyde <-> 2 H+ + NADH + 5-Hydroxyindoleacetate | cytosol | 1.2.1.3, 1.1.1.70 | MGYG000313469_14_10637_9342 | -
rxn03423_c0: N4-Acetylaminobutanal:NAD+ oxidoreductase | H2O + NAD + N4-Acetylaminobutanal <-> 2 H+ + NADH + 4-Acetamidobutanoate | cytosol | 1.2.1.3, 1.1.1.70 | MGYG000313469_14_10637_9342 | -
rxn03598_c0: Chloroacetaldehyde:NAD+ oxidoreductase | H2O + NAD + 2-Chloroethanal <-> 2 H+ + NADH + Chloroacetic acid | cytosol | 1.2.1.3, 1.1.1.70 | MGYG000313469_14_10637_9342 | -
rxn03955_c0: 3-Methylbutanol:NAD(P) oxidoreductase | NAD + Isoamyl alcohol <-> H+ + NADH + 3-Methylbutanal | cytosol | 1.1.1.1 | MGYG000313469_40_12112_9524 | -
rxn04234_c0: Aldehyde:NAD+ oxidoreductase | H2O + NAD + Perillaldehyde <-> 2 H+ + NADH + Perillic acid | cytosol | 1.2.1.3, 1.1.1.70 | MGYG000313469_14_10637_9342 | -
rxn04726_c0: 1-hydroxymethylnaphthalene:NAD+ oxidoreductase | NAD + 1-Naphthalenemethanol <-> H+ + NADH + 1-Naphthaldehyde | cytosol | 1.1.1.1 | MGYG000313469_40_12112_9524 | -
rxn04736_c0: (2-naphthyl)methanol:NAD+ oxidoreductase | NAD + (2-Naphthyl)methanol <-> H+ + NADH + 2-Naphthaldehyde | cytosol | 1.1.1.1 | MGYG000313469_40_12112_9524 | -
rxn04908_c0: Trichloroethanol:NAD+ oxidoreductase | H+ + NADH + Chloral hydrate -> H2O + NAD + Trichloroethanol | cytosol | 1.1.1.1 | MGYG000313469_40_12112_9524 | -
rxn09975_c0: 1-octanal dehydrogenase (NAD+) | H2O + NAD + octanal <-> 2 H+ + NADH + octanoate | cytosol | 1.2.1.3, 1.1.1.70 | MGYG000313469_14_10637_9342 | -
rxn19124_c0: fatty aldehyde dehydrogenase | H2O + NAD + 1-Octanal <-> 2 H+ + NADH + octanoate | cytosol | 1.2.1.3, 1.1.1.70 | MGYG000313469_14_10637_9342 | -
rxn11809_c0: alcophosphamide:NAD+ oxidoreductase | H+ + NADH + Aldophosphamide <-> NAD + Alcophosphamide | cytosol | 1.1.1.1 | MGYG000313469_40_12112_9524 | -
rxn11834_c0: 2-phenyl-1,3-propanediol monocarbamate:NAD+ oxidoreductase | NAD + 2-Phenyl-1,3-propanediol monocarbamate <-> H+ + NADH + 3-Carbamoyl-2-phenylpropionaldehyde | cytosol | 1.1.1.1 | MGYG000313469_40_12112_9524 | -
rxn11838_c0: 4-hydroxy-5-phenyltetrahydro-1,3-oxazin-2-one:NAD+ oxidoreductase | NAD + 4-Hydroxy-5-phenyltetrahydro-1,3-oxazin-2-one <-> H+ + NADH + 5-Phenyl-1,3-oxazinane-2,4-dione | cytosol | 1.1.1.1 | MGYG000313469_40_12112_9524 | -
rxn14054_c0: trans-3-Chloro-2-propene-1-ol:NAD+ oxidoreductase | NAD + trans-3-Chloro-2-propene-1-ol <-> H+ + NADH + 3-Chloroallyl aldehyde | cytosol | 1.1.1.1 | MGYG000313469_40_12112_9524 | -
rxn14089_c0: cis-3-Chloro-2-propene-1-ol:NAD+ oxidoreductase | NAD + cis-3-Chloro-2-propene-1-ol <-> H+ + NADH + cis-3-Chloroallyl aldehyde | cytosol | 1.1.1.1 | MGYG000313469_40_12112_9524 | -
rxn33160_c0: 3-Butyn-1-al:NAD+ oxidoreductase | H2O + NAD + 3-Butyn-1-al <-> 2 H+ + NADH + 3-Butynoate | cytosol | 1.2.1.3, 1.1.1.70 | MGYG000313469_14_10637_9342 | -
rxn38862_c0: ALDEHYDE DEHYDROGENASE | H2O + NAD + 2-Oxopropanal -> 2 H+ + Pyruvate + NADH | cytosol | 1.2.1.3, 1.1.1.70 | MGYG000313469_14_10637_9342 | -

Genes: MGYG000313469_14_10637_9342, MGYG000313469_40_12112_9524, MGYG000313469_7_7186_6131, MGYG000313469_72_3470_2340